Organism: Mus musculus
Category: Metabolic
Propagated by homology from PW025182

Summary:
A triglyceride (TG, triacylglycerol, TAG, or triacylglyceride) is an ester derived from glycerol and three fatty acids. Triglycerides are the main constituents of body fat in humans and other animals, as well as vegetable fat. They are also present in the blood to enable the bidirectional transference of adipose fat and blood glucose from the liver, and are a major component of human skin oils (Wikipedia). De novo biosynthesis of triglycerides is also known as the phosphatidic acid pathway, and it is mainly associated with the liver and adipose tissue. All membrane-localized enzymes are coloured dark green in the image. First, dihydroxyacetone phosphate (or glycerone phosphate) from glycolysis is used by the cytosolic enzyme glycerol-3-phosphate dehydrogenase [NAD(+)] to synthesize sn-glycerol 3-phosphate. Second, the mitochondrial outer membrane enzyme glycerol-3-phosphate acyltransferase esterifies an acyl-group to the sn-1 position of sn-glycerol 3-phosphate to form 1-acyl-sn-glycerol 3-phosphate (lysophosphatidic acid or LPA). The next three steps are localized to the endoplasmic reticulum membrane. The enzyme 1-acyl-sn-glycerol-3-phosphate acyltransferase converts LPA into phosphatidic acid (1,2-diacyl-sn-glycerol 3-phosphate) by esterifying an acyl-group to the sn-2 position of the glycerol backbone. Next, magnesium-dependent phosphatidate phosphatase catalyzes the conversion of phosphatidic acid into diacylglycerol. Last, the enzyme diacylglycerol O-acyltransferase synthesizes triacylglycerol from diacylglycerol and a fatty acyl-CoA.

Reactions:
1. NADH + Dihydroxyacetone phosphate + Hydrogen Ion => NAD + Glycerol 3-phosphate; catalysed by Glycerol-3-phosphate dehydrogenase [NAD(+)], cytoplasmic (Gpd1)
2. Linoleoyl-CoA + Glycerol 3-phosphate => Coenzyme A + LPA(18:2(9Z,12Z)/0:0); catalysed by Glycerol-3-phosphate acyltransferase 1, mitochondrial (Gpam)
3. Transport: LPA(18:2(9Z,12Z)/0:0) [Mitochondrial Outer Membrane] => LPA(18:2(9Z,12Z)/0:0) [Endoplasmic Reticulum Membrane]
4. Arachidonyl-CoA + LPA(18:2(9Z,12Z)/0:0) => Coenzyme A + PA(18:2(9Z,12Z)/20:4(5Z,8Z,11Z,14Z)); catalysed by 1-acyl-sn-glycerol-3-phosphate acyltransferase beta (Agpat2)
5. Water + PA(18:2(9Z,12Z)/20:4(5Z,8Z,11Z,14Z)) => DG(18:2(9Z,12Z)/20:4(5Z,8Z,11Z,14Z)/0:0) + Phosphate; catalysed by Phosphatidate phosphatase LPIN1 (Lpin1)
6. DG(18:2(9Z,12Z)/20:4(5Z,8Z,11Z,14Z)/0:0) + Docosadienoyl-CoA => Coenzyme A + TG(18:2(9Z,12Z)/20:4(5Z,8Z,11Z,14Z)/22:2(13Z,16Z)); catalysed by Diacylglycerol O-acyltransferase 1 (Dgat1)

Linked pathways:
Glycolysis via Dihydroxyacetone phosphate

Proteins:
Diacylglycerol O-acyltransferase 1 (Dgat1, Q9Z2A7); Glycerol-3-phosphate acyltransferase 1, mitochondrial (Gpam, Q61586); Phosphatidate phosphatase LPIN1 (Lpin1, Q91ZP3); 1-acyl-sn-glycerol-3-phosphate acyltransferase beta (Agpat2, Q8K3K7); Glycerol-3-phosphate dehydrogenase [NAD(+)], cytoplasmic (Gpd1, P13707)

Metabolites:
Arachidonyl-CoA; Coenzyme A; DG(18:2(9Z,12Z)/20:4(5Z,8Z,11Z,14Z)/0:0); Dihydroxyacetone phosphate; Docosadienoyl-CoA; Glycerol 3-phosphate; Hydrogen Ion; LPA(18:2(9Z,12Z)/0:0); Linoleoyl-CoA; NAD; NADH; PA(18:2(9Z,12Z)/20:4(5Z,8Z,11Z,14Z)); Phosphate; TG(18:2(9Z,12Z)/20:4(5Z,8Z,11Z,14Z)/22:2(13Z,16Z)); Water

References:
PMID 8944226

Pathway: De Novo Triacylglycerol Biosynthesis TG(18:2(9Z,12Z)/20:4(5Z,8Z,11Z,14Z)/22:2(13Z,16Z)) (SMP0066784, PW067794)